One subsystem of Lactobacillus casei strain MJA 12 (Tjmoutinho/Lactobacillus), a genome-scale metabolic model of Lacticaseibacillus casei: 18 reactions and 30 genes.
The model file names no subsystems; reactions are grouped by the subsystem or pathway that their identifiers have in BiGG, VMH, KEGG or MetaCyc, so a group may be only a fragment of its pathway.

- NAD + beta-D-Glucose ⇌ NADH + H+ + Gluconolactone in the cytosol. beta-D-Glucose:NAD+ 1-oxoreductase (EC 1.1.1.118, 1.1.1.47), encoded by 1582__SBML_DOTWSBML_DOT__peg_._18 or 1582__SBML_DOTWSBML_DOT__peg_._18.
- NADP + beta-D-Glucose ⇌ NADPH + H+ + Gluconolactone in the cytosol. beta-D-Glucose:NADP+ 1-oxoreductase (EC 1.1.1.119, 1.1.1.47), encoded by 1582__SBML_DOTWSBML_DOT__peg_._18 or 1582__SBML_DOTWSBML_DOT__peg_._18.
- ATP + D-Ribose ⇌ ADP + H+ + ribose-5-phosphate in the cytosol. ATP:D-ribose 5-phosphotransferase (EC 2.7.1.15), encoded by 1582__SBML_DOTWSBML_DOT__peg_._2823.
- ATP + ribose-5-phosphate ⇌ AMP + H+ + PRPP in the cytosol. ATP:D-ribose-5-phosphate diphosphotransferase (EC 2.7.6.1), encoded by 1582__SBML_DOTWSBML_DOT__peg_._1620 or 1582__SBML_DOTWSBML_DOT__peg_._559.
- Ribose 1-phosphate ⇌ ribose-5-phosphate in the cytosol. D-Ribose 1,5-phosphomutase (EC 5.4.2.2, 5.4.2.7), encoded by (1582__SBML_DOTWSBML_DOT__peg_._146 or 1582__SBML_DOTWSBML_DOT__peg_._2892) or 1582__SBML_DOTWSBML_DOT__peg_._1836.
- ATP + 2-keto-3-deoxygluconate ⇌ ADP + H+ + 2-Keto-3-deoxy-6-phosphogluconate in the cytosol. ATP:2-dehydro-3-deoxy-D-gluconate 6-phosphotransferase (EC 2.7.1.178, 2.7.1.45), encoded by 1582__SBML_DOTWSBML_DOT__peg_._1484 or 1582__SBML_DOTWSBML_DOT__peg_._2813.
- 2-Keto-3-deoxy-6-phosphogluconate ⇌ Pyruvate + Glyceraldehyde3-phosphate in the cytosol. 2-dehydro-3-deoxy-D-gluconate-6-phosphate D-glyceraldehyde-3-phosphate-lyase (EC 4.1.2.-, 4.1.2.14), encoded by (1582__SBML_DOTWSBML_DOT__peg_._2244 or 1582__SBML_DOTWSBML_DOT__peg_._2245 or 1582__SBML_DOTWSBML_DOT__peg_._645) and 1582__SBML_DOTWSBML_DOT__peg_._645.
- Glyceraldehyde3-phosphate + Sedoheptulose7-phosphate ⇌ D-fructose-6-phosphate + D-Erythrose4-phosphate in the cytosol. sedoheptulose-7-phosphate:D-glyceraldehyde-3-phosphate glyceronetransferase (EC 2.2.1.2), encoded by 1582__SBML_DOTWSBML_DOT__peg_._2668.
- deoxyribose-5-phosphate ⇌ Acetaldehyde + Glyceraldehyde3-phosphate in the cytosol. 2-deoxy-D-ribose-5-phosphate acetaldehyde-lyase (D-glyceraldehyde-3-phosphate-forming) (EC 4.1.2.4), encoded by 1582__SBML_DOTWSBML_DOT__peg_._2221 or 1582__SBML_DOTWSBML_DOT__peg_._2893 or 1582__SBML_DOTWSBML_DOT__peg_._600.
- ATP + Glycerate ⇌ ADP + H+ + 2-Phospho-D-glycerate in the cytosol. ATP:(R)-glycerate 2-phosphotransferase (EC 2.7.1.-, 2.7.1.165, 2.7.1.31), encoded by 1582__SBML_DOTWSBML_DOT__peg_._339.
- deoxyribose-1-phosphate ⇌ deoxyribose-5-phosphate in the cytosol. 2-Deoxy-D-ribose 1-phosphate 1,5-phosphomutase (EC 5.4.2.7), encoded by 1582__SBML_DOTWSBML_DOT__peg_._146 or 1582__SBML_DOTWSBML_DOT__peg_._2892.
- ADP + H+ + deoxyribose-5-phosphate ⇌ ATP + Thyminose in the cytosol. Deoxyribokinase (EC 2.7.1.15), encoded by 1582__SBML_DOTWSBML_DOT__peg_._2823.
- ATP + GLCN ⇌ ADP + H+ + 6-Phospho-D-gluconate in the cytosol. ATP:D-Gluconate 6-phosphotransferase (EC 2.7.1.12), encoded by 1582__SBML_DOTWSBML_DOT__peg_._1247 or 1582__SBML_DOTWSBML_DOT__peg_._1247.
- NADP + 6-Phospho-D-gluconate → NADPH + CO2 + D-Ribulose5-phosphate in the cytosol. 6-Phospho-D-gluconate:NADP+ 2-oxidoreductase (decarboxylating) (EC 1.1.1.351, 1.1.1.44), encoded by 1582__SBML_DOTWSBML_DOT__peg_._1248 or 1582__SBML_DOTWSBML_DOT__peg_._2190.
- D-Ribulose5-phosphate ⇌ D-Xylulose5-phosphate in the cytosol. D-Ribulose-5-phosphate 3-epimerase (EC 5.1.3.1), encoded by (1582__SBML_DOTWSBML_DOT__peg_._1036 or 1582__SBML_DOTWSBML_DOT__peg_._2648) or (1582__SBML_DOTWSBML_DOT__peg_._128 or 1582__SBML_DOTWSBML_DOT__peg_._2944 or 1582__SBML_DOTWSBML_DOT__peg_._2983 or 1582__SBML_DOTWSBML_DOT__peg_._3012).
- Phosphate + D-Xylulose5-phosphate → H2O + Glyceraldehyde3-phosphate + Acetylphosphate in the cytosol. D-Xylulose 5-phosphate D-glyceraldehyde-3-phosphate-lyase (adding phosphate; acetyl-phosphate-forming) (EC 4.1.2.22, 4.1.2.9), encoded by 1582__SBML_DOTWSBML_DOT__peg_._1308 or 1582__SBML_DOTWSBML_DOT__peg_._2641.
- NADP + beta-D-Glucose 6-phosphate ⇌ NADPH + H+ + 6-phospho-D-glucono-1-5-lactone in the cytosol. beta-D-Glucose-6-phosphate:NADP+ 1-oxoreductase (EC 1.1.1.49), encoded by 1582__SBML_DOTWSBML_DOT__peg_._1401.
- H2O + 6-phospho-D-glucono-1-5-lactone → H+ + 6-Phospho-D-gluconate in the cytosol. 6-Phospho-D-glucono-1,5-lactone lactonohydrolase (EC 3.1.1.31), encoded by 1582__SBML_DOTWSBML_DOT__peg_._3204.

Genes: 1582__SBML_DOTWSBML_DOT__peg_._18, 1582__SBML_DOTWSBML_DOT__peg_._2244, 1582__SBML_DOTWSBML_DOT__peg_._2245, 1582__SBML_DOTWSBML_DOT__peg_._645, 1582__SBML_DOTWSBML_DOT__peg_._2823, 1582__SBML_DOTWSBML_DOT__peg_._1484, 1582__SBML_DOTWSBML_DOT__peg_._2813, 1582__SBML_DOTWSBML_DOT__peg_._1036, 1582__SBML_DOTWSBML_DOT__peg_._2648, 1582__SBML_DOTWSBML_DOT__peg_._128, 1582__SBML_DOTWSBML_DOT__peg_._2944, 1582__SBML_DOTWSBML_DOT__peg_._2983, 1582__SBML_DOTWSBML_DOT__peg_._3012, 1582__SBML_DOTWSBML_DOT__peg_._339, 1582__SBML_DOTWSBML_DOT__peg_._3204, 1582__SBML_DOTWSBML_DOT__peg_._2668, 1582__SBML_DOTWSBML_DOT__peg_._146, 1582__SBML_DOTWSBML_DOT__peg_._2892, 1582__SBML_DOTWSBML_DOT__peg_._2221, 1582__SBML_DOTWSBML_DOT__peg_._2893, 1582__SBML_DOTWSBML_DOT__peg_._600, 1582__SBML_DOTWSBML_DOT__peg_._1620, 1582__SBML_DOTWSBML_DOT__peg_._559, 1582__SBML_DOTWSBML_DOT__peg_._1248, 1582__SBML_DOTWSBML_DOT__peg_._2190, 1582__SBML_DOTWSBML_DOT__peg_._1308, 1582__SBML_DOTWSBML_DOT__peg_._2641, 1582__SBML_DOTWSBML_DOT__peg_._1247, 1582__SBML_DOTWSBML_DOT__peg_._1401, 1582__SBML_DOTWSBML_DOT__peg_._1836

Subsystem: Pentose phosphate pathway